SRR9274607.asm1 (Gibbons-Lab/2021_microbiome_course_data): Methylglyoxal Metabolism
Organism: an organism or community that the file does not name
6 reactions and 9 genes.
The model file names no subsystems; reactions are grouped by the subsystem or pathway that their identifiers have in BiGG, VMH, KEGG or MetaCyc, so a group may be only a fragment of its pathway.

- Dihydroxyacetone phosphate -> Methylglyoxal + Phosphate in the cytosol. Methylglyoxal synthase (EC 4.2.3.3), encoded by k141_1358_84 (can also be spontaneous).
- H+ + Methylglyoxal + NADPH -> Acetol cytosol + NADP+ in the cytosol. Aldose reductase (methylglyoxal) (EC 1.1.1.-), encoded by k141_1150_114 or k141_128_3 or k141_1314_15 or k141_614_35 or k141_712_66.
- H+ + Methylglyoxal + NADH -> D-Lactaldehyde + NAD+ in the cytosol. D-Lactaldehyde:NAD+ 1-oxidoreductase (EC 1.1.1.78, 1.1.1.79), encoded by k141_614_35.
- H+ + D-Lactaldehyde + NADH <-> (R)-Propane-1,2-diol + NAD+ in the cytosol. Lacaldehyde reductase (R-propane-1,2-diol forming) (EC 1.1.1.77), encoded by k141_1503_5 or k141_614_35.
- Reduced glutathione + Methylglyoxal -> (R)-S-Lactoylglutathione in the cytosol. Lactoylglutathione lyase (EC 4.4.1.5), encoded by k141_615_5.
- H2O + (R)-S-Lactoylglutathione -> Reduced glutathione + H+ + D-Lactate in the cytosol. Hydroxyacylglutathione hydrolase (EC 3.1.2.6), encoded by k141_1342_25.

Genes: k141_1150_114, k141_128_3, k141_1314_15, k141_614_35, k141_712_66, k141_1342_25, k141_1503_5, k141_615_5, k141_1358_84